Latilactobacillus_curvatus_ELA204098_testmultiplegenomes (TheMEMOLab/SalmonMicrobialGenomeAtlas_SMGA): Reactions with no subsystem
Organism: Latilactobacillus curvatus
6 reactions and 10 genes.

reaction | equation | compartment | EC | gene rule | PMID
ATPS4r: ATP synthase (four protons for one ATP) | ADP [cytosol] + 4 H+ [extracellular space] + phosphate [cytosol] <=> ATP [cytosol] + H2O [cytosol] + 3 H+ [cytosol] | several | 3.6.3.14 | Latilactobacillus_curvatus_ELA204098__testmultiplegenomes.RAST.CDS.596 or (Latilactobacillus_curvatus_ELA204098__testmultiplegenomes.RAST.CDS.594 and Latilactobacillus_curvatus_ELA204098__testmultiplegenomes.RAST.CDS.591 and Latilactobacillus_curvatus_ELA204098__testmultiplegenomes.RAST.CDS.593 and Latilactobacillus_curvatus_ELA204098__testmultiplegenomes.RAST.CDS.590 and Latilactobacillus_curvatus_ELA204098__testmultiplegenomes.RAST.CDS.592) or Latilactobacillus_curvatus_ELA204098__testmultiplegenomes.RAST.CDS.597 | -
FE2DH: Fe2 NAD oxidoreductase | 2 Fe2+ + H+ + NAD+ <=> 2 Fe3+ + NADH | cytosol | - | - | -
bio1 | 0.00280616 10-Formyltetrahydrofolate + 0.00280616 2-Demethylmenaquinone 8 + 0.00280616 5-Methyltetrahydrofolate + 0.00280616 acyl carrier protein + 0.0250106 Peptidoglycan polymer (n subunits) + 0.00280616 Adenosylcobalamin + 0.427934 L-alanine + 0.00280616 S-Adenosyl-L-methionine + 0.246697 L-arginine + 0.200831 L-asparagine + 0.200831 L-aspartate + 40.1102 ATP + 0.00280616 Biotin + 0.00280616 calcium(2+) + 0.00280616 Chloride + 0.0311453 cardiolipin (tetraoctadecanoyl, n-C18:0) + 0.00280616 CoA + 0.00280616 Co2+ + 0.0250106 core oligosaccharide lipid A + 0.0841036 CTP + 0.00280616 Cu2+ + 0.0761465 L-cysteine + 0.0185214 dATP + 0.0135225 dCTP + 0.0135225 dGTP + DNA replication + 0.0185214 dTTP + 0.00280616 FAD + 0.00280616 Fe2+ + 0.00280616 Fe3+ + 0.00280616 FMN + 0.219088 L-glutamine + 0.219088 L-glutamate + 0.50987 Glycine + 0.00280616 Reduced glutathione + 0.135407 GTP + 35.5403 H2O + 0.0792636 L-histidine + 0.241799 L-isoleucine + 0.00280616 potassium + 0.375389 L-leucine + 0.285438 L-lysine + 0.127801 L-methionine + 0.00280616 magnesium + 0.00280616 Mn2+ + 0.00280616 Menaquinone 8 + 0.00280616 NAD+ + 0.00280616 NADP+ + 0.0311453 phosphatidylethanolamine (dioctadecanoyl, n-C18:0) + 0.0311453 Phosphatidylglycerol (dioctadecanoyl, n-C18:0) + 0.154519 L-phenylalanine + 0.00280616 Protoheme + 0.184355 L-proline + Protein biosynthesis + 0.00280616 Putrescine + 0.00280616 Pyridoxal 5-phosphate + 0.00280616 Ubiquinone-8 + 0.00280616 Riboflavin + RNA transcription + 0.179456 L-serine + 0.00280616 Siroheme + 0.00280616 sulfate + 0.00280616 Spermidine + 0.00280616 5,6,7,8-Tetrahydrofolate + 0.00280616 Thiamine diphosphate + 0.211073 L-threonine + 0.0472019 L-tryptophan + 0.120677 L-tyrosine + 0.00280616 UDP-N-acetyl-alpha-D-glucosamine(2-) + 0.0250106 Undecaprenyl diphosphate + 0.0908319 UTP + 0.352233 L-valine + 0.00280616 Zinc => 0.0250106 Peptidoglycan polymer (n-1 subunits) + 40 ADP + 0.00280616 apoprotein + Produced biomass + 0.00280616 Cobinamide + 0.00280616 5,6-Dimethylbenzimidazole + 40 H+ + 39.9972 phosphate + 0.484606 Diphosphate | cytosol | - | - | -
NADH10: NADH dehydrogenase (menaquinone-8 & 0 protons) | H+ + Menaquinone 8 + NADH => Menaquinol 8 + NAD+ | cytosol | - | Latilactobacillus_curvatus_ELA204098__testmultiplegenomes.RAST.CDS.996 or Latilactobacillus_curvatus_ELA204098__testmultiplegenomes.RAST.CDS.1940 | -
NADH5: NADH dehydrogenase (ubiquinone-8 ) | H+ + NADH + Ubiquinone-8 => NAD+ + Ubiquinol-8 | cytosol | - | Latilactobacillus_curvatus_ELA204098__testmultiplegenomes.RAST.CDS.707 or (Latilactobacillus_curvatus_ELA204098__testmultiplegenomes.RAST.CDS.996 or Latilactobacillus_curvatus_ELA204098__testmultiplegenomes.RAST.CDS.1940) | -
NADH9: NADH dehydrogenase (demethylmenaquinone-8 & 0 protons) | 2-Demethylmenaquinone 8 + H+ + NADH => 2-Demethylmenaquinol 8 + NAD+ | cytosol | - | Latilactobacillus_curvatus_ELA204098__testmultiplegenomes.RAST.CDS.996 or Latilactobacillus_curvatus_ELA204098__testmultiplegenomes.RAST.CDS.1940 | -

Genes: Latilactobacillus_curvatus_ELA204098__testmultiplegenomes.RAST.CDS.596, Latilactobacillus_curvatus_ELA204098__testmultiplegenomes.RAST.CDS.594, Latilactobacillus_curvatus_ELA204098__testmultiplegenomes.RAST.CDS.591, Latilactobacillus_curvatus_ELA204098__testmultiplegenomes.RAST.CDS.593, Latilactobacillus_curvatus_ELA204098__testmultiplegenomes.RAST.CDS.590, Latilactobacillus_curvatus_ELA204098__testmultiplegenomes.RAST.CDS.592, Latilactobacillus_curvatus_ELA204098__testmultiplegenomes.RAST.CDS.597, Latilactobacillus_curvatus_ELA204098__testmultiplegenomes.RAST.CDS.996, Latilactobacillus_curvatus_ELA204098__testmultiplegenomes.RAST.CDS.1940, Latilactobacillus_curvatus_ELA204098__testmultiplegenomes.RAST.CDS.707